One subsystem of Path2Models BMID000000141129, a genome-scale metabolic model of Meiothermus silvanus (strain ATCC 700542 / DSM 9946 / VI-R2): 13 reactions and 17 genes.
The model assigns no subsystems; reactions are grouped by the KEGG pathway of their KEGG reaction, so a group may be only a fragment of its pathway. Arrows are two-way because the pipeline did not curate directions.

- H2O + 4-ammoniobutanal + NAD(+) <=> 2 H(+) + NADH(2-) + 4-aminobutanoate in the intracellular. 4-aminobutanal:NAD+ 1-oxidoreductase (EC 1.2.1.-, 1.2.1.19, 1.2.1.3), encoded by Mesil_2413 or Mesil_2080 or MetaCyc_GJ9Q_2454_MONOMER.
- CoA + 3-oxopropanoate + NAD(+) <=> NADH(2-) + CO(2) + acetyl-CoA(4-) in the intracellular. 3-Oxopropanoate:NAD+ oxidoreductase (decarboxylating, CoA-acetylating) (EC 1.2.1.-, 1.2.1.18, 1.2.1.27), encoded by Mesil_1872.
- CO(2) + acetyl-CoA(4-) + NADPH <=> CoA + 3-oxopropanoate + NADP(+) in the intracellular. 3-Oxopropanoate:NADP+ oxidoreductase (decarboxylating, CoA-acetylating) (EC 1.2.1.-, 1.2.1.18), encoded by Mesil_1872.
- 3-oxopropanoate + L-glutamate <=> beta-alanine zwitterion + 2-oxoglutarate in the intracellular. beta-alanine:2-oxoglutarate aminotransferase (EC 2.6.1.19, 2.6.1.55), encoded by Mesil_1870 or Mesil_1796 or Mesil_2400.
- H2O + 3-ammoniopropanal + NAD(+) <=> 2 H(+) + NADH(2-) + beta-alanine zwitterion in the intracellular. 3-aminopropanal:NAD+ oxidoreductase (EC 1.2.1.-, 1.2.1.19, 1.2.1.3, 1.2.1.5, 1.2.1.8), encoded by Mesil_2080.
- 3-oxopropanoate + L-alanine zwitterion <=> beta-alanine zwitterion + pyruvate in the intracellular. L-Alanine:3-oxopropanoate aminotransferase (EC 2.6.1.18), encoded by Mesil_1796 or Mesil_1870 or Mesil_2400.
- 2 H(+) + H2O + N-carbamoyl-beta-alaninate <=> CO(2) + beta-alanine zwitterion + NH4(+) in the intracellular. N-Carbamoyl-beta-alanine amidohydrolase (EC 3.5.1.6), encoded by MetaCyc_GJ9Q_2497_MONOMER.
- H(+) + uracil + NADPH <=> NADP(+) + 5,6-dihydrouracil in the intracellular. 5,6-Dihydrouracil:NADP+ oxidoreductase (EC 1.3.1.1, 1.3.1.2), encoded by MetaCyc_GJ9Q_2147_MONOMER.
- H2O + 5,6-dihydrouracil <=> H(+) + N-carbamoyl-beta-alaninate in the intracellular. 5,6-Dihydrouracil amidohydrolase (EC 3.5.2.2), encoded by Mesil_2106 or MetaCyc_GJ9Q_2145_MONOMER.
- H(+) + 5'-S-methyl-5'-thioadenosine + spermine(4+) <=> spermidine(3+) + S-adenosylmethioninaminium in the intracellular. S-adenosylmethioninamine:spermidine 3-aminopropyltransferase (EC 2.5.1.16, 2.5.1.22), encoded by Mesil_1858 or MetaCyc_GJ9Q_1895_MONOMER.
- hydrogen peroxide + propane-1,3-diamine + 4-ammoniobutanal <=> spermidine(3+) + H2O + dioxygen in the intracellular. spermidine:(acceptor) oxidoreductase (EC 1.5.3.14, 1.5.99.6), encoded by Mesil_3083.
- H(+) + propionyl-CoA(4-) + FAD <=> H(+) + FADH2 + acryloyl-CoA(4-) in the intracellular. Propanoyl-CoA:(acceptor) 2,3-oxidoreductase (EC 1.3.8.7, 1.3.99.3), encoded by Mesil_0298.
- H2O + acryloyl-CoA(4-) <=> 3-hydroxypropanoyl-CoA(4-) in the intracellular. 3-Hydroxypropionyl-CoA hydro-lyase (EC 4.2.1.116, 4.2.1.17), encoded by Mesil_1709 or Mesil_3006.

Subsystem: beta-Alanine metabolism